One subsystem of new_model_v2 (LewisLabUCSD/celegans_reconciliation), a genome-scale metabolic model of an organism or community that the file does not name: 54 reactions and 23 genes.

1. Nucleoside diphosphatase  UDP, EC 3.6.1.6
   H2O + UDP => Phosphate + H+ + UMP  (mitochondrion)
   Genes: F08C6.6
   Note: proteins: F08C6.6

2. Nucleoside diphosphatase  UDP, EC 3.6.1.6
   H2O + UDP => Phosphate + proton + UMP  (cytosol)
   Genes: (R07E4.4) or (K08H10.4)
   Note: proteins: R07E4.4, K08H10.4

3. GTP:uridine 5'-phosphotransferase, EC 2.7.1.48
   GTP + Uridine <=> proton + GDP + UMP  (cytosol)

4. Orotidine-5'-phosphate decarboxylase, EC 4.1.1.23
   orotidine-5-phosphate + proton <=> CO2 + UMP  (cytosol)
   Genes: T07C4.1
   Note: proteins: T07C4.1

5. Deoxycytidine deaminase, EC 3.5.4.14
   H2O + Deoxycytidine <=> ammonia + Deoxyuridine  (cytosol)

6. Deoxyuridine kinase (ATP:Deoxyuridine), EC 2.7.1.21
   ATP + Deoxyuridine => 2 proton + ADP + dUMP  (cytosol)
   Genes: Y43C5A.5
   Note: proteins: Y43C5A.5

7. dUTP nucleotidohydrolase, EC 3.6.1.19
   H2O + dUTP <=> Diphosphate + dUMP  (cytosol)
   Genes: ZC395.7
   Note: proteins: ZC395.7

8. URA_PHOSPH_RXN_c
   Phosphate + Deoxyuridine <=> Uracil + 2-Deoxy-D-ribose 1-phosphate  (cytosol)

9. Uridine phosphorylase, EC 2.4.2.3
   Phosphate + Uridine <=> alpha-D-Ribose 1-phosphate + Uracil  (cytosol)
   Genes: ZK783.2
   Note: proteins: ZK783.2

10. Cytosine deaminase, EC 3.5.4.1
   H2O + cytosine <=> ammonia + Uracil  (cytosol)

11. Dihydropyrimidine dehydrogenase (NADP+), EC 1.3.1.2
   proton + Uracil + Nicotinamide adenine dinucleotide phosphate - reduced => 5,6-dihydrouracil + Nicotinamide adenine dinucleotide phosphate  (cytosol)
   Genes: C25F6.3
   Note: proteins: C25F6.3

12. Dihydropyrimidinase, EC 3.5.2.2
   H2O + 5,6-dihydrouracil <=> N-Carbamoyl-beta-alanine + proton  (cytosol)
   Genes: (C47E12.8) or (C47E12.8) or (R06C7.3) or (R06C7.3)
   Note: proteins: C47E12.8, R06C7.3

13. β-ureidopropionase, EC 3.5.1.6
   H2O + N-Carbamoyl-beta-alanine + proton <=> CO2 + ammonia + Beta-alanine  (cytosol)
   Genes: F13H8.7
   Note: proteins: F13H8.7

14. Ribonucleoside-diphosphate reductase (UDP), EC 1.17.4.1
   UDP + 2 Reduced thioredoxin => H2O + dUDP + Oxidized thioredoxin  (cytosol)
   Genes: T23G5.1 and C03C10.3
   Note: proteins: T23G5.1, C03C10.3

15. Nucleoside-diphosphate kinase (ATP:dUDP), EC 2.7.4.6
   ATP + dUDP => proton + ADP + dUTP  (cytosol)
   Genes: (R05G6.5) or (F55A3.6) or (F25H2.5) or (Y48G8AL.15)
   Evidence: PMID 19645718
   Note: proteins: R05G6.5, F55A3.6, F25H2.5, Y48G8AL.15

16. dUTP pyrophosphatase, EC 3.6.1.23
   H2O + dUTP => Diphosphate + proton + dUMP  (cytosol)
   Genes: K07A1.2
   Note: proteins: K07A1.2

17. dCTP deaminase, EC 3.5.4.13
   H2O + dCTP <=> ammonia + dUTP  (cytosol)
   Genes: K07A1.2
   Note: proteins: K07A1.2

18. Ribonucleoside-diphosphate reductase (UDP), EC 1.17.4.1
   UDP + 2 Reduced thioredoxin => H2O + dUDP + Oxidized thioredoxin  (mitochondrion)
   Genes: T23G5.1 and C03C10.3
   Note: proteins: T23G5.1, C03C10.3

19. Nucleoside-diphosphate kinase (ATP:dUDP), EC 2.7.4.6
   ATP + dUDP => H+ + ADP + dUTP  (mitochondrion)
   Genes: (R05G6.5) or (Y48G8AL.15)
   Note: proteins: R05G6.5, Y48G8AL.15

20. dUTP pyrophosphatase, EC 3.6.1.23
   H2O + dUTP => Diphosphate + H+ + dUMP  (mitochondrion)
   Genes: K07A1.2
   Note: proteins: K07A1.2

21. dCTP deaminase, EC 3.5.4.13
   H2O + dCTP <=> ammonia + dUTP  (mitochondrion)
   Genes: K07A1.2
   Note: proteins: K07A1.2

22. Ribonucleoside-diphosphate reductase (UDP), nuclear (tryparedoxin), EC 1.17.4.1
   UDP + 2 Reduced thioredoxin => H2O + dUDP + Oxidized thioredoxin  (nucleus)
   Genes: T23G5.1 and C03C10.3
   Note: proteins: T23G5.1, C03C10.3

23. Nucleoside-diphosphate kinase (ATP:dUDP), EC 2.7.4.6
   ATP + dUDP => H+ + ADP + dUTP  (nucleus)
   Genes: (R05G6.5) or (F25H2.5) or (Y48G8AL.15)
   Evidence: PMID 19645718
   Note: proteins: R05G6.5, F25H2.5, Y48G8AL.15

24. dUTP pyrophosphatase, EC 3.6.1.23
   H2O + dUTP => Diphosphate + H+ + dUMP  (nucleus)
   Genes: K07A1.2
   Note: proteins: K07A1.2

25. dCTP deaminase, EC 3.5.4.13
   H2O + dCTP <=> ammonia + dUTP  (nucleus)
   Genes: K07A1.2
   Note: proteins: K07A1.2

26. Nucleoside-diphosphate kinase (ATP:CDP), EC 2.7.4.6
   ATP + CDP => H+ + ADP + CTP  (nucleus)
   Genes: (R05G6.5) or (F25H2.5) or (Y48G8AL.15)
   Evidence: PMID 19645718
   Note: proteins: R05G6.5, F25H2.5, Y48G8AL.15

27. Nucleoside-diphosphate kinase (ATP:CDP), EC 2.7.4.6
   ATP + CDP => H+ + ADP + CTP  (mitochondrion)
   Genes: (R05G6.5) or (Y48G8AL.15)
   Note: proteins: R05G6.5, Y48G8AL.15

28. Nucleoside-diphosphate kinase (ATP:CDP), EC 2.7.4.6
   ATP + CDP => proton + ADP + CTP  (cytosol)
   Genes: (R05G6.5) or (F55A3.6) or (F25H2.5) or (Y48G8AL.15)
   Evidence: PMID 19645718
   Note: proteins: R05G6.5, F55A3.6, F25H2.5, Y48G8AL.15

29. Ribonucleoside triphosphate reductase  CTP, EC 1.17.4.2
   CTP + Electron transfer flavoprotein reduced => H2O + dCTP + Electron transfer flavoprotein oxidized  (cytosol)

30. Orotate phosphoribosyltransferase, EC 2.4.2.10
   orotidine-5-phosphate + Diphosphate <=> Orotate + 5-Phospho-alpha-D-ribose 1-diphosphate  (cytosol)
   Genes: (T07C4.1) or (R12E2.11)
   Note: proteins: T07C4.1, R12E2.11

31. RXN909_27_m, EC 2.7.1.15
   2-deoxyribose + ATP => 2 H+ + ADP + 2-Deoxy-D-ribose 5-phosphate  (mitochondrion)
   Genes: F07A11.5
   Note: proteins: F07A11.5

32. RXN909_27_c, EC 2.7.1.15
   2-deoxyribose + ATP => 2 proton + ADP + 2-Deoxy-D-ribose 5-phosphate  (cytosol)
   Genes: F07A11.5
   Note: proteins: F07A11.5

33. carbamoyl-phosphate synthetase (glutamine-hydrolysing), EC 6.3.5.5
   H2O + Bicarbonate + L-glutamine + 2 ATP => Carbamoyl phosphate + Phosphate + 4 proton + L-glutamate + 2 ADP  (cytosol)
   Genes: D2085.1
   Note: proteins: D2085.1

34. Aspartate carbamoyltransferase, EC 2.1.3.2
   Carbamoyl phosphate + L-aspartate <=> Phosphate + proton + N-Carbamoyl-L-aspartate  (cytosol)
   Genes: D2085.1
   Note: proteins: D2085.1

35. Dihydroorotase, EC 3.5.2.3
   (S)-dihydroorotate + H2O <=> proton + N-Carbamoyl-L-aspartate  (cytosol)
   Genes: D2085.1
   Note: proteins: D2085.1

36. Nucleoside-diphosphate kinase (ATP:UDP), EC 2.7.4.6
   ATP + UDP => H+ + ADP + UTP  (mitochondrion)
   Genes: (R05G6.5) or (Y48G8AL.15)
   Note: proteins: R05G6.5, Y48G8AL.15

37. Nucleoside-diphosphate kinase (ATP:UDP), EC 2.7.4.6
   ATP + UDP => H+ + ADP + UTP  (nucleus)
   Genes: (R05G6.5) or (F25H2.5) or (Y48G8AL.15)
   Evidence: PMID 19645718
   Note: proteins: R05G6.5, F25H2.5, Y48G8AL.15

38. Nucleoside-diphosphate kinase (ATP:UDP), EC 2.7.4.6
   ATP + UDP => proton + ADP + UTP  (cytosol)
   Genes: (R05G6.5) or (F55A3.6) or (F25H2.5) or (Y48G8AL.15)
   Evidence: PMID 19645718
   Note: proteins: R05G6.5, F55A3.6, F25H2.5, Y48G8AL.15

39. CTP synthetase, EC 6.3.4.2
   H2O + L-glutamine + ATP + UTP => Phosphate + 3 proton + L-glutamate + ADP + CTP  (cytosol)
   Genes: W06H3.3
   Note: proteins: W06H3.3

40. Ribonucleoside triphosphate reductase  UTP, EC 1.17.4.2
   UTP + Electron transfer flavoprotein reduced => H2O + dUTP + Electron transfer flavoprotein oxidized  (cytosol)

41. Nucleoside-diphosphate kinase (ATP:dTDP), EC 2.7.4.6
   ATP + dTDP => proton + ADP + dTTP  (cytosol)
   Genes: (R05G6.5) or (F55A3.6) or (F25H2.5) or (Y48G8AL.15)
   Evidence: PMID 19645718
   Note: proteins: R05G6.5, F55A3.6, F25H2.5, Y48G8AL.15

42. Nucleoside-diphosphate kinase (ATP:dTDP), EC 2.7.4.6
   ATP + dTDP => H+ + ADP + dTTP  (nucleus)
   Genes: (R05G6.5) or (F25H2.5) or (Y48G8AL.15)
   Evidence: PMID 19645718
   Note: proteins: R05G6.5, F25H2.5, Y48G8AL.15

43. Nucleoside-diphosphate kinase (ATP:dTDP), EC 2.7.4.6
   ATP + dTDP => H+ + ADP + dTTP  (mitochondrion)
   Genes: (R05G6.5) or (Y48G8AL.15)
   Note: proteins: R05G6.5, Y48G8AL.15

44. Ribonucleoside-diphosphate reductase (CDP), EC 1.17.4.1
   CDP + 2 Reduced thioredoxin => H2O + dCDP + Oxidized thioredoxin  (cytosol)
   Genes: T23G5.1 and C03C10.3
   Note: proteins: T23G5.1, C03C10.3

45. RXN909_353_c, EC 2.7.4.14
   ADP + dCDP => ATP + dCMP  (cytosol)
   Genes: C29F7.3
   Note: proteins: C29F7.3

46. Nucleoside-diphosphate kinase (ATP:dCDP), EC 2.7.4.6
   ATP + dCDP => proton + ADP + dCTP  (cytosol)
   Genes: (R05G6.5) or (F55A3.6) or (F25H2.5) or (Y48G8AL.15)
   Evidence: PMID 19645718
   Note: proteins: R05G6.5, F55A3.6, F25H2.5, Y48G8AL.15

47. Ribonucleoside-diphosphate reductase (CDP), EC 1.17.4.1
   CDP + 2 Reduced thioredoxin => H2O + dCDP + Oxidized thioredoxin  (mitochondrion)
   Genes: T23G5.1 and C03C10.3
   Note: proteins: T23G5.1, C03C10.3

48. Nucleoside-diphosphate kinase (ATP:dCDP), EC 2.7.4.6
   ATP + dCDP => H+ + ADP + dCTP  (mitochondrion)
   Genes: (R05G6.5) or (Y48G8AL.15)
   Note: proteins: R05G6.5, Y48G8AL.15

49. Ribonucleoside-diphosphate reductase (CDP), nuclear (tryparedoxin), EC 1.17.4.1
   CDP + 2 Reduced thioredoxin => H2O + dCDP + Oxidized thioredoxin  (nucleus)
   Genes: T23G5.1 and C03C10.3
   Note: proteins: T23G5.1, C03C10.3

50. RXN909_353_n, EC 2.7.4.14
   ADP + dCDP => ATP + dCMP  (nucleus)
   Genes: C29F7.3
   Note: proteins: C29F7.3

51. Nucleoside-diphosphate kinase (ATP:dCDP), EC 2.7.4.6
   ATP + dCDP => H+ + ADP + dCTP  (nucleus)
   Genes: (R05G6.5) or (F25H2.5) or (Y48G8AL.15)
   Evidence: PMID 19645718
   Note: proteins: R05G6.5, F25H2.5, Y48G8AL.15

52. Cytidine kinase (GTP), EC 2.7.1.-
   GTP + Cytidine <=> proton + GDP + CMP  (cytosol)

53. RIBONUCLEOSIDE_DIP_REDUCTII_RXN_c, EC 1.17.4.-
   CDP + oxidized NrdH glutaredoxin-like protein => H2O + dCDP + reduced NrdH glutaredoxin-like protein  (cytosol)

54. RXN0_722_c, EC 1.17.4.-
   UDP + reduced NrdH glutaredoxin-like protein => H2O + dUDP + oxidized NrdH glutaredoxin-like protein  (cytosol)

Subsystem: pyrimidine metabolism